# Nucleotide excision repair - Shinella sp. XGS7
KEGG pathway shin03420
Organism: Shinella sp. XGS7 (Prokaryotes > Bacteria > Alphaproteobacteria > Shinella)
Projected from a reference pathway through KEGG orthologs, so not all of it need apply to this organism.
Only part of this genome's gene assignments is listed here.
Class: Genetic Information Processing > Replication and repair

Genes
polA (LHJ69_11625): DNA polymerase I [K02335; EC 2.7.7.7]
uvrA (LHJ69_00255): excinuclease ABC subunit A [K03701]
uvrA (LHJ69_02710): excinuclease ABC subunit A [K03701]
uvrC (LHJ69_18555): excinuclease ABC subunit C [K03703]
mfd (LHJ69_19655): transcription-repair coupling factor (superfamily II helicase) [K03723; EC 5.6.2.4]
LHJ69_11325: ATP-dependent DNA helicase [K10844; EC 5.6.2.3]
